One subsystem of EMBL GEMs Bosea thiooxidans DSM 9653, a genome-scale metabolic model of Bosea thiooxidans DSM 9653: 3 reactions and 4 genes.
The model file names no subsystems; reactions are grouped by the subsystem or pathway that their identifiers have in BiGG, VMH, KEGG or MetaCyc, so a group may be only a fragment of its pathway.

1. HSDx, EC 1.1.1.3
   L-Homoserine + NAD+ ⇌ L-Aspartate 4-semialdehyde + H+ + NADH  (cytosol)
   Genes: WP_055726345.1

2. L-allo-Threonine Aldolase, EC 4.1.2.5
   L-Allo-threonine → Acetaldehyde + Glycine  (cytosol)
   Genes: WP_055726181.1 or WP_055726280.1 or WP_055731045.1

3. Threonine aldolase, EC 4.1.2.5
   L-Threonine → Acetaldehyde + Glycine  (cytosol)
   Genes: WP_055726181.1 or WP_055726280.1 or WP_055731045.1

Subsystem: Glycine, serine, alanine, and threonine metabolism